# Phosphotransferase system (PTS) - Lactobacillus acidophilus NCFM
KEGG pathway lac02060
Organism: Lactobacillus acidophilus NCFM (Prokaryotes > Bacteria > Bacilli > Lactobacillus)
Derived from the reference map by orthology, which does not show that the pathway is active here.
Class: Environmental Information Processing > Membrane transport

Interactions and regulation (reference wiring, genes placed by orthology)
Key: -> activation, -| inhibition, => induced expression, =| repressed expression, --- binding, -+- dissociation, ..> indirect effect, -/- lost interaction, ... state change.
ptsI -> ptsH (phosphorylation)
ptsH -> LBA0609 [crr]; scrA/LBA1705 [scrA]; treB group (treB, LBA1575 [bglF], LBA0725 [bglF], LBA1478 [bglF], LBA1707 [bglF]); the complex of celB group (celB, ptcC, lacE, LBA0227 [celB], LBA1912 [celB], LBA0879 [celB], LBA0884 [celB]) + LBA0876 [celA] + LBA0877 [celC]; the complex of manN + manM + manL/LBA1684 [manXa]; pthA; LBA0146 [gatA] (phosphorylation)
LBA0609 [crr] is linked to D-Glucose 6-phosphate (relation type not given)
The complex of manN + manM + manL/LBA1684 [manXa] is linked to D-Mannose 6-phosphate (relation type not given)
LBA0609 [crr] is linked to Maltose 6'-phosphate/D-Glucose 6-phosphate (relation type not given)
treB group is linked to Arbutin 6-phosphate/Salicin 6-phosphate (relation type not given)
scrA/LBA1705 [scrA] is linked to Sucrose 6-phosphate (relation type not given)
LBA0609 [crr] is linked to Arbutin 6-phosphate/Salicin 6-phosphate/6-Phospho-beta-D-glucosyl-(1,4)-D-glucose (relation type not given)
LBA0609 [crr] is linked to N-Acetylmuramic acid 6-phosphate (relation type not given)
LBA0609 [crr] is linked to alpha,alpha'-Trehalose 6-phosphate (relation type not given)
pthA is linked to Sorbitol 6-phosphate (relation type not given)
LBA0146 [gatA] is linked to D-Galactose 6-phosphate (relation type not given)
The complex of celB group + LBA0876 [celA] + LBA0877 [celC] is linked to N,N'-Diacetylchitobiose 6'-phosphate/6-Phospho-beta-D-glucosyl-(1,4)-D-glucose (relation type not given)
ptsH -> fruA (phosphorylation)
D-Glucose is linked to LBA0609 [crr] (relation type not given)
D-Mannose is linked to the complex of manN + manM + manL/LBA1684 [manXa] (relation type not given)
fruK is linked to beta-D-Fructose 1,6-bisphosphate (relation type not given)
Maltose/D-Glucose is linked to LBA0609 [crr] (relation type not given)
Sucrose is linked to scrA/LBA1705 [scrA] (relation type not given)
Arbutin/Salicin is linked to treB group (relation type not given)
Arbutin/Salicin/Cellobiose is linked to LBA0609 [crr] (relation type not given)
alpha,alpha-Trehalose is linked to LBA0609 [crr] (relation type not given)
N-Acetylmuramate is linked to LBA0609 [crr] (relation type not given)
D-Sorbitol is linked to pthA (relation type not given)
D-Galactose is linked to LBA0146 [gatA] (relation type not given)
Cellobiose/Chitobiose is linked to the complex of celB group + LBA0876 [celA] + LBA0877 [celC] (relation type not given)

Genes
ptsI (LBA0640): p-enolpyruvate-protein p-transferase PTSI [K08483; EC 2.7.3.9]
ptsH (LBA0639): phosphocarrier protein HPr [K02784]
LBA0609: PTS enzyme II, ABC component [K02777; EC 2.7.1.-]
LBA1705: PTS system IIBC component [K02810; EC 2.7.1.211]
scrA (LBA0401): sucrose PTS II ABC [K02810; EC 2.7.1.211]
LBA1575: beta-glucoside-specific enzyme II [K02757; EC 2.7.1.-]
treB (LBA1012): trehalose PTS II ABC [K02757; EC 2.7.1.-]
LBA0725: phosphotransferase system enzyme II [K02757; EC 2.7.1.-]
LBA1478: PTS enzyme IIABC [K02757; EC 2.7.1.-]
LBA1707: beta-glucoside permease [K02757; EC 2.7.1.-]
LBA0606: PTS system, arbutin-like IIBC component [K02750; EC 2.7.1.208, 2.7.1.-]
LBA0877: cellobiose-specific PTS IIA [K02759; EC 2.7.1.196, 2.7.1.205]
LBA0876: cellobiose-specific PTS IIC [K02760; EC 2.7.1.196, 2.7.1.205]
LBA0227: cellobiose-specific PTS IIC [K02761]
celB (LBA0491): cellobiose-specific PTS IIC [K02761]
ptcC (LBA0618): cellobiose-specific PTS IIC [K02761]
LBA1912: cellobiose-specific PTS IIC [K02761]
lacE (LBA0989): lactose-specific PTS IIBC [K02761]
LBA0879: cellobiose-specific PTS IIC [K02761]
LBA0884: cellobiose-specific PTS IIC [K02761]
celB (LBA1369): cellobiose-specific PTS IIC [K02761]
LBA1684: putative PTS system, IIA component [K02793; EC 2.7.1.191]
manL (LBA0452): mannose-specific PTS system component IIAB [K02794; EC 2.7.1.191]
manM (LBA0455): mannose-specific PTS system component IIC [K02795]
manN (LBA0456): mannose-specific PTS system component IID [K02796]
pthA (LBA0655): phosphotransferase system enzyme II [K02781; EC 2.7.1.198]
LBA0146: PTS system IIA [K20112; EC 2.7.1.204]
fruA (LBA1777): PTS system, fructose-specific enzyme II [K02770; EC 2.7.1.202]
fruK (LBA1778): fructose-1-phosphate kinase [K00882; EC 2.7.1.56]
